Lactobacillus iners LEAF 2052A-d (Tjmoutinho/Lactobacillus): Purine metabolism
Organism: Lactobacillus iners
34 reactions and 27 genes.
The model file names no subsystems; reactions are grouped by the subsystem or pathway that their identifiers have in BiGG, VMH, KEGG or MetaCyc, so a group may be only a fragment of its pathway.

1. guanosine-3',5'-bis(diphosphate) 3'-diphosphohydrolase (rxn00242_c), EC 3.1.7.2
   H2O + Guanosine 3',5'-bis(diphosphate) => PPi + GDP  (cytosol)
   Genes: 879302_._3_._peg_._969

2. ATP:AMP phosphotransferase (rxn00097_c), EC 2.7.4.3
   ATP + AMP + H+ <=> 2 ADP  (cytosol)
   Genes: 879302_._3_._peg_._796

3. 2'-Deoxyguanosine 5'-triphosphate:oxydized-thioredoxin 2'-oxidoreductase (rxn05234_c), EC 1.17.4.2
   GTP + trdrd => H2O + dGTP + trdox  (cytosol)
   Genes: 879302_._3_._peg_._846 or 879302_._3_._peg_._847

4. ATP:deoxyguanosine 5'-phosphotransferase (rxn01444_c), EC 2.7.1.113
   ATP + Deoxyguanosine <=> ADP + H+ + dGMP  (cytosol)
   Genes: ((879302_._3_._peg_._332 or 879302_._3_._peg_._333) and (879302_._3_._peg_._332 or 879302_._3_._peg_._333)) or (879302_._3_._peg_._332 or 879302_._3_._peg_._333)

5. ATP:(d)GMP phosphotransferase (rxn01509_c), EC 2.7.4.12, 2.7.4.8
   ATP + H+ + dGMP <=> ADP + dGDP  (cytosol)
   Genes: 879302_._3_._peg_._37 or 879302_._3_._peg_._37

6. Adenosine ribohydrolase (rxn00927_c), EC 3.2.2.1, 3.2.2.7, 3.2.2.8
   H2O + Adenosine <=> D-Ribose + Adenine  (cytosol)
   Genes: 879302_._3_._peg_._736 or 879302_._3_._peg_._351

7. Xanthosine ribohydrolase (rxn01545_c), EC 3.2.2.1, 3.2.2.8
   H2O + Xanthosine <=> D-Ribose + XAN  (cytosol)
   Genes: 879302_._3_._peg_._736

8. Inosine ribohydrolase (rxn01299_c), EC 3.2.2.1, 3.2.2.2, 3.2.2.8
   H2O + Inosine <=> D-Ribose + HYXN  (cytosol)
   Genes: 879302_._3_._peg_._736

9. Guanosine ribohydrolase (rxn01226_c), EC 3.2.2.1, 3.2.2.8
   H2O + Guanosine <=> D-Ribose + Guanine  (cytosol)
   Genes: 879302_._3_._peg_._736

10. GMP:diphosphate 5-phospho-alpha-D-ribosyltransferase (rxn00915_c), EC 2.4.2.22, 2.4.2.7, 2.4.2.8
   PRPP + Guanine => PPi + H+ + GMP  (cytosol)
   Genes: 879302_._3_._peg_._1048

11. inosine-5'-phosphate:NADP+ oxidoreductase (aminating) (rxn00837_c), EC 1.6.6.8, 1.7.1.7
   NADPH + 2 H+ + GMP => NADP + NH3 + IMP  (cytosol)
   Genes: 879302_._3_._peg_._558

12. IMP:L-aspartate ligase (GDP-forming) (rxn00838_c), EC 6.3.4.4
   GTP + L-Aspartate + IMP => Phosphate + GDP + 2 H+ + Adenylosuccinate  (cytosol)
   Genes: 879302_._3_._peg_._557

13. N6-(1,2-dicarboxyethyl)AMP AMP-lyase (fumarate-forming) (rxn00800_c), EC 4.3.2.2
   Adenylosuccinate <=> AMP + Fumarate  (cytosol)
   Genes: 879302_._3_._peg_._556 or 879302_._3_._peg_._556

14. 1-(5'-Phosphoribosyl)-5-amino-4-(N-succinocarboxamide)-imidazole AMP-lyase (rxn03136_c), EC 4.3.2.2
   SAICAR <=> H+ + Fumarate + AICAR  (cytosol)
   Genes: 879302_._3_._peg_._556 or 879302_._3_._peg_._556

15. IMP:NAD+ oxidoreductase (rxn00834_c), EC 1.1.1.205
   H2O + NAD + IMP <=> NADH + H+ + XMP  (cytosol)
   Genes: 879302_._3_._peg_._220

16. ATP:GMP phosphotransferase (rxn00239_c), EC 2.7.4.8
   ATP + H+ + GMP <=> ADP + GDP  (cytosol)
   Genes: 879302_._3_._peg_._37 or 879302_._3_._peg_._37

17. Guanine aminohydrolase (rxn01225_c), EC 3.5.4.3
   H2O + H+ + Guanine => NH3 + XAN  (cytosol)
   Genes: 879302_._3_._peg_._111

18. XMP:pyrophosphate phosphoribosyltransferase (rxn01544_c), EC 2.4.2.22, 2.4.2.8
   PRPP + XAN => PPi + H+ + XMP  (cytosol)
   Genes: 879302_._3_._peg_._1048 or 879302_._3_._peg_._688

19. rxn01543 (rxn01543_c), EC 3.5.2.-
   H2O + XAN <=> H+ + 5-Ureido-4-imidazole carboxylate  (cytosol)
   Genes: 879302_._3_._peg_._712

20. IMP:diphosphate phospho-D-ribosyltransferase (rxn00836_c), EC 2.4.2.8
   PRPP + HYXN => PPi + H+ + IMP  (cytosol)
   Genes: 879302_._3_._peg_._1048

21. AMP:diphosphate phospho-D-ribosyltransferase (rxn00139_c), EC 2.4.2.7, 2.4.2.8
   PRPP + Adenine => PPi + AMP + H+  (cytosol)
   Genes: 879302_._3_._peg_._770

22. ADPribose ribophosphohydrolase (rxn00775_c), EC 3.6.1.-, 3.6.1.13, 3.6.1.21
   H2O + ADPribose => AMP + 2 H+ + ribose-5-phosphate  (cytosol)
   Genes: 879302_._3_._peg_._1195

23. ATP:deoxyadenosine 5'-phosphotransferase (rxn01508_c), EC 2.7.1.76
   ATP + Deoxyadenosine <=> ADP + H+ + dAMP  (cytosol)
   Genes: (879302_._3_._peg_._332 or 879302_._3_._peg_._333) and (879302_._3_._peg_._332 or 879302_._3_._peg_._333)

24. ATP:dAMP phosphotransferase (rxn01127_c), EC 2.7.4.11, 2.7.4.3
   ATP + H+ + dAMP <=> ADP + dADP  (cytosol)
   Genes: 879302_._3_._peg_._796

25. urate-3-ribonucleoside:phosphate D-ribosyltransferase (rxn06205_c), EC 2.4.2.16
   Phosphate + Urate-3-ribonucleoside <=> Urate + Ribose 1-phosphate  (cytosol)
   Genes: 879302_._3_._peg_._895

26. 2'-Deoxyadenosine 5'-diphosphate:oxidized-thioredoxin 2'-oxidoreductase (rxn05231_c), EC 1.17.4.1
   ADP + trdrd => H2O + dADP + trdox  (cytosol)
   Genes: 879302_._3_._peg_._100 and 879302_._3_._peg_._101 and 879302_._3_._peg_._99

27. ATP:GTP 3'-diphosphotransferase (rxn00303_c), EC 2.7.6.5
   ATP + GTP <=> AMP + 2 H+ + Guanosine 5'-triphosphate,3'-diphosphate  (cytosol)
   Genes: 879302_._3_._peg_._969 or 879302_._3_._peg_._1103

28. ATP diphosphate-lyase (cyclizing; 3',5'-cyclic-AMP-forming) (rxn00065_c), EC 4.6.1.1
   ATP => PPi + H+ + cAMP  (cytosol)
   Genes: 879302_._3_._peg_._1102 or 879302_._3_._peg_._1102

29. ATP:adenosine 5'-phosphotransferase (rxn00134_c), EC 2.7.1.20, 2.7.1.74
   ATP + Adenosine <=> ADP + AMP + H+  (cytosol)
   Genes: 879302_._3_._peg_._1030

30. 2'-Deoxyguanosine 5'-diphosphate:oxidized-thioredoxin 2'-oxidoreductase (rxn05233_c), EC 1.17.4.1
   GDP + trdrd => H2O + dGDP + trdox  (cytosol)
   Genes: 879302_._3_._peg_._100 and 879302_._3_._peg_._101 and 879302_._3_._peg_._99

31. 5-Hydroxyisourate amidohydrolase (rxn04453_c), EC 3.5.2.17
   H2O + 5-Hydroxyisourate => H+ + 5-Hydroxy-2-oxo-4-ureido-2,5-dihydro-1H-imidazole-5-carboxylate  (cytosol)
   Genes: 879302_._3_._peg_._545

32. rxn04457 (rxn04457_c)
   5-Hydroxy-2-oxo-4-ureido-2,5-dihydro-1H-imidazole-5-carboxylate => CO2 + (R)-Allantoin  (cytosol)

33. 2'-Deoxyadenosine 5'-triphosphate:oxydized-thioredoxin 2'-oxidoreductase (rxn05232_c), EC 1.17.4.2
   ATP + trdrd => H2O + dATP + trdox  (cytosol)
   Genes: 879302_._3_._peg_._846 or 879302_._3_._peg_._847

34. rxn02827 (rxn02827_c), EC 3.5.2.-
   Formiminoglycine <=> H2O + H+ + Imidazolone  (cytosol)
   Genes: 879302_._3_._peg_._712